Pathway: Biosynthesis of nucleotide sugars - Hyla sarda (Sardinian treefrog)
KEGG pathway hsq01250
Organism: Hyla sarda (Sardinian treefrog) (Eukaryotes > Animals > Amphibians > Anura)
Projected from a reference pathway through KEGG orthologs, so not all of it need apply to this organism.
Only part of this genome's gene assignments is listed here.
Class: Pathway map

[UDP-Glc biosynthesis, Glc => UDP-Glc (module M00549, complete in this genome)]
(1) alpha-D-Glucose => alpha-D-Glucose 6-phosphate. ATP + alpha-D-Glucose <=> ADP + alpha-D-Glucose 6-phosphate (R01786, EC 2.7.1.1, 2.7.1.2). Catalysed by hexokinase: 130368136; glucokinase: GCK (130368034).
(2) alpha-D-Glucose 6-phosphate => D-Glucose 1-phosphate. D-Glucose 1-phosphate <=> alpha-D-Glucose 6-phosphate (R00959, EC 5.4.2.2). Catalysed by phosphoglucomutase: PGM1 (130283410); phosphoglucomutase / phosphopentomutase: PGM2 (130355804).
(3) D-Glucose 1-phosphate => UDP-glucose. UTP + D-Glucose 1-phosphate <=> Diphosphate + UDP-glucose (R00289, EC 2.7.7.9). Catalysed by UTP--glucose-1-phosphate uridylyltransferase: UGP2 (130362881).

[GDP-Man biosynthesis, Man => GDP-Man (module M01015, complete in this genome)]
(1) D-Mannose => D-Mannose 6-phosphate. ATP + D-Mannose <=> ADP + D-Mannose 6-phosphate (R01326, EC 2.7.1.1). Catalysed by hexokinase: 130368136.
(2) D-Mannose 6-phosphate <=> D-Mannose 1-phosphate (R01818, EC 5.4.2.8). Catalysed by phosphomannomutase: PMM1 (130275645), PMM2 (130283939).
(3) D-Mannose 1-phosphate => GDP-mannose. GTP + D-Mannose 1-phosphate <=> Diphosphate + GDP-mannose (R00885, EC 2.7.7.13). Catalysed by mannose-1-phosphate guanylyltransferase: GMPPB (130277630), GMPPA (130285530).

[GDP-L-Fuc biosynthesis, GDP-Man => GDP-L-Fuc (module M01016, complete in this genome)]
(1) GDP-mannose => GDP-4-dehydro-6-deoxy-D-mannose. GDP-mannose <=> GDP-4-dehydro-6-deoxy-D-mannose + H2O (R00888, EC 4.2.1.47). Catalysed by GDPmannose 4,6-dehydratase: GMDS (130273748), 130294044.
(2) GDP-4-dehydro-6-deoxy-D-mannose => GDP-L-fucose. GDP-L-fucose + NADP+ <=> GDP-4-dehydro-6-deoxy-D-mannose + NADPH + H+ (R05692, EC 1.1.1.271). Catalysed by GDP-L-fucose synthase: GFUS (130272795).

[CMP-Neu5Ac/Neu5Gc biosynthesis, animals, UDP-GlcNAc => CMP-Neu5Ac => CMP-Neu5Gc (module M00955, partly present)]
(1) UDP-N-acetyl-alpha-D-glucosamine => N-Acetyl-D-mannosamine. UDP-N-acetyl-alpha-D-glucosamine + H2O <=> N-Acetyl-D-mannosamine + UDP (R00414, EC 3.2.1.183). Catalysed by bifunctional UDP-N-acetylglucosamine 2-epimerase / N-acetylmannosamine kinase: GNE (130271812).
(2) N-Acetyl-D-mannosamine => N-Acetyl-D-mannosamine 6-phosphate. ATP + N-Acetyl-D-mannosamine <=> ADP + N-Acetyl-D-mannosamine 6-phosphate (R02705, EC 2.7.1.60). Catalysed by bifunctional UDP-N-acetylglucosamine 2-epimerase / N-acetylmannosamine kinase: GNE.
(3) N-Acetyl-D-mannosamine 6-phosphate => N-Acetylneuraminate 9-phosphate. N-Acetylneuraminate 9-phosphate + Orthophosphate <=> N-Acetyl-D-mannosamine 6-phosphate + Phosphoenolpyruvate + H2O (R04435, EC 2.5.1.56, 2.5.1.57). Catalysed by sialic acid synthase: NANS (130271914).
(4) N-Acetylneuraminate 9-phosphate => N-Acetylneuraminate. Reaction R01805.
(5) N-Acetylneuraminate <=> CMP-N-acetylneuraminate. Reaction R01117.
(6) CMP-N-acetylneuraminate <=> CMP-N-glycoloylneuraminate. CMP-N-acetylneuraminate + 2 Ferrocytochrome b5 + Oxygen + 2 H+ <=> CMP-N-glycoloylneuraminate + 2 Ferricytochrome b5 + H2O (R01115, EC 1.14.18.2). Catalysed by CMP-N-acetylneuraminate monooxygenase: 130273881.

[UDP-GlcNAc biosynthesis, eukaryotes, Fru-6P => UDP-GlcNAc (module M00892, partly present)]
(1) D-Fructose 6-phosphate => D-Glucosamine 6-phosphate. L-Glutamine + D-Fructose 6-phosphate <=> L-Glutamate + D-Glucosamine 6-phosphate (R00768, EC 2.6.1.16). Catalysed by glutamine---fructose-6-phosphate transaminase (isomerizing): 130368114.
(2) D-Glucosamine 6-phosphate => N-Acetyl-D-glucosamine 6-phosphate. Acetyl-CoA + D-Glucosamine 6-phosphate <=> CoA + N-Acetyl-D-glucosamine 6-phosphate (R02058, EC 2.3.1.4). Catalysed by glucosamine-phosphate N-acetyltransferase: GNPNAT1 (130295289).
(3) N-Acetyl-D-glucosamine 6-phosphate <=> N-Acetyl-alpha-D-glucosamine 1-phosphate (R08193, EC 5.4.2.3). Catalysed by phosphoacetylglucosamine mutase: PGM3 (130362068).
(4) N-Acetyl-alpha-D-glucosamine 1-phosphate => UDP-N-acetyl-alpha-D-glucosamine. Reaction R00416.

[UDP-Xyl/L-Ara biosynthesis, UDP-Glc => UDP-Xyl => UDP-L-Ala (module M00997, partly present)]
(1) UDP-glucose => UDP-glucuronate. UDP-glucose + H2O + 2 NAD+ <=> UDP-glucuronate + 2 NADH + 2 H+ (R00286, EC 1.1.1.22). Catalysed by UDPglucose 6-dehydrogenase: UGDH (130355986).
(2) UDP-glucuronate => UDP-D-xylose. UDP-glucuronate <=> UDP-D-xylose + CO2 (R01384, EC 4.1.1.35). Catalysed by UDP-glucuronate decarboxylase: UXS1 (130355644).
(3) UDP-D-xylose <=> UDP-L-arabinose. Reaction R01473.

[UDP-GlcA biosynthesis, myo-inositol => GlcA => UDP-GlcA (module M00994, partly present)]
(1) myo-Inositol => D-Glucuronate. myo-Inositol + Oxygen <=> D-Glucuronate + H2O (R01184, EC 1.13.99.1). Catalysed by inositol oxygenase: MIOX (130368809).
(2) D-Glucuronate => D-Glucuronate 1-phosphate. ATP + D-Glucuronate <=> ADP + D-Glucuronate 1-phosphate (R01476, EC 2.7.1.43). Catalysed by glucuronokinase: 130294365.
(3) D-Glucuronate 1-phosphate => UDP-glucuronate. Reaction R01381.

[Further reactions]
  D-Mannose 6-phosphate => 3-Deoxy-D-glycero-D-galacto-non-2-ulopyranosonate 9-phosphate. Phosphoenolpyruvate + D-Mannose 6-phosphate + H2O <=> 3-Deoxy-D-glycero-D-galacto-non-2-ulopyranosonate 9-phosphate + Orthophosphate (R11439, EC 2.5.1.132). Catalysed by sialic acid synthase: NANS.
  UDP-glucose <=> UDP-alpha-D-galactose (R00291, EC 5.1.3.2). Catalysed by UDP-glucose 4-epimerase: GALE (130355849).
  alpha-D-Glucose 6-phosphate <=> D-Fructose 6-phosphate (R13199, EC 5.3.1.9). Catalysed by glucose-6-phosphate isomerase: GPI (130276434).
  D-Fructose => D-Fructose 6-phosphate. ATP + D-Fructose <=> ADP + D-Fructose 6-phosphate (R00760, EC 2.7.1.1). Catalysed by hexokinase: 130368136.
  D-Glucosamine => D-Glucosamine 6-phosphate. ATP + D-Glucosamine <=> ADP + D-Glucosamine 6-phosphate (R01961, EC 2.7.1.1). Catalysed by hexokinase: 130368136.

[Modules complete in this genome]
  UDP-Glc biosynthesis, Glc => UDP-Glc (M00549)
  GDP-L-Fuc biosynthesis, GDP-Man => GDP-L-Fuc (M01016)
  GDP-Man biosynthesis, Man => GDP-Man (M01015)
  GDP-Man biosynthesis, Fru-6P => GDP-Man (M01000)
